Tryptophan metabolism in Thermincola potens (strain JR)
Subsystem of Path2Models BMID000000141708, a genome-scale metabolic model of Thermincola potens (strain JR). It holds 4 reactions and 3 genes.
The model assigns no subsystems; reactions are grouped by the KEGG pathway of their KEGG reaction, so a group may be only a fragment of its pathway. Arrows are two-way because the pipeline did not curate directions.

1. (S)-3-Hydroxybutanoyl-CoA:NAD+ oxidoreductase, EC 1.1.1.157, 1.1.1.211, 1.1.1.35
   H(+) + NADH(2-) + acetoacetyl-CoA(4-) ⇌ (S)-3-hydroxybutanoyl-CoA(4-) + NAD(+)  (intracellular)
   Genes: TherJR_2411

2. (S)-3-Hydroxybutanoyl-CoA hydro-lyase, EC 4.2.1.-, 4.2.1.116, 4.2.1.17, 4.2.1.55
   H2O + crotonoyl-CoA(4-) ⇌ (S)-3-hydroxybutanoyl-CoA(4-)  (intracellular)
   Genes: MetaCyc_GHIM_2464_MONOMER

3. Indole-3-acetamide amidohydrolase, EC 3.5.1.4
   H2O + indole-3-acetamide ⇌ NH4(+) + indole-3-acetate  (intracellular)
   Genes: MetaCyc_GHIM_896_MONOMER

4. R04293
   H2O + quinolinate(2-) ⇌ cis,cis-2-amino-3-(3-oxoprop-1-enyl)but-2-enedioate  (intracellular)

Genes: TherJR_2411, MetaCyc_GHIM_2464_MONOMER, MetaCyc_GHIM_896_MONOMER